Oxidative Phosphorylation in an organism or community that the file does not name
Subsystem of SRR9220590.asm1 (Gibbons-Lab/2021_microbiome_course_data), a genome-scale metabolic model of an organism or community that the file does not name. It holds 23 reactions and 20 genes.
The model file names no subsystems; reactions are grouped by the subsystem or pathway that their identifiers have in BiGG, VMH, KEGG or MetaCyc, so a group may be only a fragment of its pathway.

1. ATP synthase (four protons for one ATP) (periplasm) (ATPS4rpp), EC 3.6.3.14
   ADP [cytosol] + 4 H+ [periplasm] + Phosphate [cytosol] <=> ATP [cytosol] + H2O [cytosol] + 3 H+ [cytosol]
   Genes: (k141_103_251 and k141_103_252 and k141_103_253) or (k141_103_247 and k141_103_251 and k141_103_252 and k141_103_253) or (k141_103_247 and k141_103_249 and k141_103_251 and k141_103_252 and k141_103_253)

2. Calcium transport via ABC system (CA2abc), EC 3.6.3.8
   ATP [cytosol] + Calcium [extracellular space] + H2O [cytosol] => ADP [cytosol] + Calcium [cytosol] + H+ [cytosol] + Phosphate [cytosol]
   Genes: k141_64_1

3. Cytochrome c oxidase aa3  2 protons1 electron    periplasm (CYTCAA3pp)
   2 Ferrocytochrome c C42H53FeN8O6S2 [cytosol] + 2 H+ [cytosol] + 0.5 O2 [cytosol] => 2 Ferricytochrome c C42H52FeN8O6S2 [cytosol] + H2O [cytosol] + 2 H+ [periplasm]

4. Dimethyl sulfoxide reductase (Demethylmenaquinol 8) (periplasm) (DMSOR2pp)
   2-Demethylmenaquinol 8 [cytosol] + Dimethyl sulfoxide [periplasm] => 2-Demethylmenaquinone 8 [cytosol] + Dimethyl sulfide [periplasm] + H2O [periplasm]
   Genes: k141_67_6 or (k141_67_6 and k141_67_7)

5. Glucose dehydrogenase (ubiquinone-8 as acceptor) (periplasm) (GLCDpp)
   D-Glucose [periplasm] + H2O [periplasm] + Ubiquinone-8 [cytosol] => D-Gluconate [periplasm] + H+ [periplasm] + Ubiquinol-8 [cytosol]

6. L-Lactate dehydrogenase (ubiquinone) (L_LACD2), EC 1.1.2.3
   L-Lactate + Ubiquinone-8 => Pyruvate + Ubiquinol-8  (cytosol)
   Genes: k141_68_37

7. Pyruvate oxidase (POX)
   H2O + Pyruvate + Ubiquinone-8 => Acetate + CO2 + Ubiquinol-8  (cytosol)
   Genes: k141_80_33

8. Polyphosphate kinase (PPK)
   ATP + Phosphate => ADP + Diphosphate  (cytosol)
   Genes: k141_39_22 or k141_62_32

9. Polyphosphate kinase (PPK2)
   ATP + Diphosphate => ADP + Inorganic triphosphate  (cytosol)
   Genes: k141_39_22 or k141_62_32

10. Tetrathionate Dehydrogenase Demethylmenaquinol 8 periplasm (TETDHpp2)
   2-Demethylmenaquinol 8 [cytosol] + Tetrathionate [periplasm] => 2-Demethylmenaquinone 8 [cytosol] + 2 H+ [periplasm] + 2 Thiosulfate [periplasm]
   Genes: k141_67_6

11. Thiosulfate Dehydrogenase menaquinone 8  periplasm (TSULDHpp1)
   2 H+ [periplasm] + Menaquinol 8 [cytosol] + Thiosulfate [periplasm] => Hydrogen sulfide [periplasm] + 2 H+ [cytosol] + Menaquinone 8 [cytosol] + Sulfite [periplasm]
   Genes: k141_67_6

12. L-Lactate dehydrogenase (menaquinone) (L_LACD3), EC 1.1.2.3
   L-Lactate + Menaquinone 8 => Menaquinol 8 + Pyruvate  (cytosol)
   Genes: k141_68_37

13. Cytochrome oxidase bd (menaquinol-8: 2 protons) (periplasm) (CYTBD2pp)
   2 H+ [cytosol] + Menaquinol 8 [cytosol] + 0.5 O2 [cytosol] => H2O [cytosol] + 2 H+ [periplasm] + Menaquinone 8 [cytosol]
   Genes: k141_103_122 and k141_68_14

14. NADPH Quinone Reductase (Menaquinone-8) (NADPHQR3)
   H+ + Menaquinone 8 + NADPH => Menaquinol 8 + NADP+  (cytosol)
   Genes: k141_37_69 and k141_39_15

15. Dimethyl sulfoxide reductase (Menaquinol 8) (periplasm) (DMSOR1pp)
   Dimethyl sulfoxide [periplasm] + Menaquinol 8 [cytosol] => Dimethyl sulfide [periplasm] + H2O [periplasm] + Menaquinone 8 [cytosol]
   Genes: k141_67_6 or (k141_67_6 and k141_67_7)

16. Tetrathionate Dehydrogenase menaquinone 8  periplasm (TETDHpp1)
   Menaquinol 8 [cytosol] + Tetrathionate [periplasm] => 2 H+ [periplasm] + Menaquinone 8 [cytosol] + 2 Thiosulfate [periplasm]
   Genes: k141_67_6

17. Thiosulfate Dehydrogenase Demethylmenaquinol 8  periplasm (TSULDHpp2)
   2-Demethylmenaquinol 8 [cytosol] + 2 H+ [periplasm] + Thiosulfate [periplasm] => 2-Demethylmenaquinone 8 [cytosol] + Hydrogen sulfide [periplasm] + 2 H+ [cytosol] + Sulfite [periplasm]
   Genes: k141_67_6

18. Thiosulfate Dehydrogenase ubiquinone 8  periplasm (TSULDHpp3)
   2 H+ [periplasm] + Ubiquinol-8 [cytosol] + Thiosulfate [periplasm] => Hydrogen sulfide [periplasm] + 2 H+ [cytosol] + Ubiquinone-8 [cytosol] + Sulfite [periplasm]
   Genes: k141_67_6

19. Trimethylamine N-oxide reductase (menaquinol 8) (periplasm) (TMAOR1pp)
   H+ [periplasm] + Menaquinol 8 [cytosol] + Trimethylamine N-oxide [periplasm] => H2O [periplasm] + Menaquinone 8 [cytosol] + Trimethylamine [periplasm]
   Genes: k141_67_6

20. Tetrathionate Dehydrogenase ubiquinone 8  periplasm (TETDHpp3)
   Ubiquinol-8 [cytosol] + Tetrathionate [periplasm] => 2 H+ [periplasm] + Ubiquinone-8 [cytosol] + 2 Thiosulfate [periplasm]
   Genes: k141_67_6

21. Trimethylamine N-oxide reductase (demethylmenaquinol 8) (periplasm) (TMAOR2pp)
   2-Demethylmenaquinol 8 [cytosol] + H+ [periplasm] + Trimethylamine N-oxide [periplasm] => 2-Demethylmenaquinone 8 [cytosol] + H2O [periplasm] + Trimethylamine [periplasm]
   Genes: k141_67_6

22. Thioredoxin reductase (NADPH) (TRDR), EC 1.6.4.5, 1.8.1.9
   H+ + NADPH + Oxidized thioredoxin => NADP+ + Reduced thioredoxin  (cytosol)
   Genes: k141_103_286 or k141_18_36 or k141_59_19 or k141_68_97 or (k141_103_286 and k141_68_97) or (k141_59_19 and k141_68_97)

23. Trithionate Reductase (TTONR2pp)
   Ubiquinol-8 [cytosol] + Trithionate [extracellular space] => 4 H+ [cytosol] + Ubiquinone-8 [cytosol] + Sulfite [extracellular space] + Thiosulfate [extracellular space]
   Genes: k141_67_6